# Bacterial secretion system - Limosilactobacillus reuteri subsp. reuteri DSM 20016
KEGG pathway lre03070
Organism: Limosilactobacillus reuteri subsp. reuteri DSM 20016 (Prokaryotes > Bacteria > Bacilli > Limosilactobacillus)
Projected from a reference pathway through KEGG orthologs, so not all of it need apply to this organism.
Class: Environmental Information Processing > Membrane transport

## Genes
Lreu_0306: protein translocase subunit secE/sec61 gamma [K03073]
Lreu_0392: preprotein translocase, SecG subunit [K03075]
Lreu_1463: protein translocase subunit secY/sec61 alpha [K03076]
Lreu_0530: protein translocase subunit yajC [K03210]
Lreu_1942: 60 kDa inner membrane insertion protein [K03217]
Lreu_1223: 60 kDa inner membrane insertion protein [K03217]
Lreu_0365: protein translocase subunit secA [K03070; EC 7.4.2.8]
Lreu_1157: signal recognition particle-docking protein FtsY [K03110]
Lreu_1155: signal recognition particle subunit FFH/SRP54 (srp54) [K03106; EC 3.6.5.4]
